Path2Models BMID000000141112: Benzoate degradation
Organism: Pyrobaculum islandicum (strain DSM 4184 / JCM 9189)
4 reactions and 6 genes.
The model assigns no subsystems; reactions are grouped by the KEGG pathway of their KEGG reaction, so a group may be only a fragment of its pathway. Arrows are two-way because the pipeline did not curate directions.

1. Acetyl-CoA:acetyl-CoA C-acetyltransferase (MNXR341_i), EC 2.3.1.16, 2.3.1.9
   CoA + acetoacetyl-CoA(4-) <-> 2 acetyl-CoA(4-)  (intracellular)
   Genes: PISL_RS00160 or PISL_RS06685 or PISL_RS07370

2. Succinyl-CoA:acetyl-CoA C-acyltransferase (MNXR209_i), EC 2.3.1.-, 2.3.1.16, 2.3.1.174
   CoA + 3-oxoadipyl-CoA(5-) <-> acetyl-CoA(4-) + succinyl-CoA(5-)  (intracellular)
   Genes: PISL_RS04185

3. (S)-3-Hydroxybutanoyl-CoA hydro-lyase (MNXR1863_i), EC 4.2.1.-, 4.2.1.116, 4.2.1.17, 4.2.1.55
   H2O + crotonoyl-CoA(4-) <-> (S)-3-hydroxybutanoyl-CoA(4-)  (intracellular)
   Genes: PISL_RS07355 or MetaCyc_GC8H_1706_MONOMER

4. (S)-3-Hydroxybutanoyl-CoA:NADP+ oxidoreductase (MNXR5688_i), EC 1.1.1.157, 1.1.1.35
   H(+) + acetoacetyl-CoA(4-) + NADPH <-> (S)-3-hydroxybutanoyl-CoA(4-) + NADP(+)  (intracellular)
   Genes: PISL_RS07355

Genes: PISL_RS00160, PISL_RS06685, PISL_RS07370, PISL_RS04185, PISL_RS07355, MetaCyc_GC8H_1706_MONOMER